One subsystem of GCA_013009555.1 (dienerlab/2026_strain_course), a genome-scale metabolic model of an organism or community that the file does not name: 4 reactions and 10 genes.

1. N-Sulfo-D-glucosamine sulfohydrolase, EC 3.10.1.1
   H2O + N-Sulfo-D-glucosamine -> Sulfate + GLUM  (cytosol)
   Genes: CP046176_1_2566 or CP046176_1_3407 or CP046176_1_3767 or CP046176_1_4563 or CP046176_1_4564 or CP046176_1_55

2. 3-D-Glucuronosyl-N2,6-disulfo-beta-D-glucosamine glucuronohydrolase, EC 3.2.1.56
   H2O + 3-D-Glucuronosyl-N2,6-disulfo-beta-D-glucosamine -> Glucuronate + N2,6-Disulfo-D-glucosamine  (cytosol)
   Genes: CP046176_1_3346 or CP046176_1_3376 or CP046176_1_464 or CP046176_1_508

3. N-Sulfo-D-glucosamine sulfohydrolase, EC 3.10.1.1
   H2O + N-Sulfo-D-glucosamine -> Sulfate + beta-D-Glucosamine  (cytosol)
   Genes: CP046176_1_2566 or CP046176_1_3407 or CP046176_1_3767 or CP046176_1_4563 or CP046176_1_4564 or CP046176_1_55

4. 3-D-Glucuronosyl-N2,6-disulfo-beta-D-glucosamine glucuronohydrolase, EC 3.2.1.56
   H2O + 3-D-Glucuronosyl-N2,6-disulfo-beta-D-glucosamine -> N2,6-Disulfo-D-glucosamine + beta-D-Glucuronic acid  (cytosol)
   Genes: CP046176_1_3346 or CP046176_1_3376 or CP046176_1_464 or CP046176_1_508

Genes: CP046176_1_2566, CP046176_1_3407, CP046176_1_3767, CP046176_1_4563, CP046176_1_4564, CP046176_1_55, CP046176_1_3346, CP046176_1_3376, CP046176_1_464, CP046176_1_508

Subsystem: heparan sulfate degradation